Cardiolipin Biosynthesis CL(14:0/16:1(9Z)/20:1(11Z)/20:1(11Z)) (SMP0096677, PW097700)

Organism: Drosophila melanogaster
Category: Metabolite Pathway / Metabolic

Summary
Cardiolipin (CL) is an important component of the inner mitochondrial membrane where it constitutes about 20% of the total lipid composition. It is essential for the optimal function of numerous enzymes that are involved in mitochondrial energy metabolism (Wikipedia). Cardiolipin biosynthesis occurs mainly in the mitochondria, but there also exists an alternative synthesis route for CDP-diacylglycerol that takes place in the endoplasmic reticulum. This second route may supplement this pathway. All membrane-localized enzymes are coloured dark green in the image. First, dihydroxyacetone phosphate (or glycerone phosphate) from glycolysis is used by the cytosolic enzyme glycerol-3-phosphate dehydrogenase [NAD(+)] to synthesize sn-glycerol 3-phosphate. Second, the mitochondrial outer membrane enzyme glycerol-3-phosphate acyltransferase esterifies an acyl-group to the sn-1 position of sn-glycerol 3-phosphate to form 1-acyl-sn-glycerol 3-phosphate (lysophosphatidic acid or LPA). Third, the enzyme 1-acyl-sn-glycerol-3-phosphate acyltransferase converts LPA into phosphatidic acid (PA or 1,2-diacyl-sn-glycerol 3-phosphate) by esterifying an acyl-group to the sn-2 position of the glycerol backbone. PA is then transferred to the inner mitochondrial membrane to continue cardiolipin synthesis. Fourth, magnesium-dependent phosphatidate cytidylyltransferase catalyzes the conversion of PA into CDP-diacylglycerol. Fifth, CDP-diacylglycerol--glycerol-3-phosphate 3-phosphatidyltransferase synthesizes phosphatidylglycerophosphate (PGP). Sixth, phosphatidylglycerophosphatase and protein-tyrosine phosphatase dephosphorylates PGP to form phosphatidylglycerol (PG). Last, cardiolipin synthase catalyzes the synthesis of cardiolipin by transferring a phosphatidyl group from a second CDP-diacylglycerol to PG. It requires a divalent metal cation cofactor.

Proteins
Phosphatidate cytidylyltransferase (CdsA-RA, B6IDT4); BcDNA.GH07066 (mino, Q9Y137); 1-acyl-sn-glycerol-3-phosphate acyltransferase (Agpat1, Q9VYJ4); Glycerol-3-phosphate dehydrogenase [NAD(+)], cytoplasmic (Gpdh, Q9VML0); CDP-diacylglycerol--glycerol-3-phosphate 3-phosphatidyltransferase (PL D, Q9VE36); Phosphatidylglycerophosphatase and protein-tyrosine phosphatase 1 (PTPMT1, Q9VCI6); Probable cardiolipin synthase (CMP-forming) (CLS, Q9VBN4)

Metabolites
CDP-DG(14:0/16:1(9Z)); CDP-DG(20:1(11Z)/20:1(11Z)); CL(14:0/16:1(9Z)/20:1(11Z)/20:1(11Z)); Coenzyme A; Cytidine monophosphate; Cytidine triphosphate; Dihydroxyacetone phosphate; Glycerol 3-phosphate; Hydrogen Ion; LPA(14:0/0:0); NAD; NADH; PA(14:0/16:1(9Z)); PG(14:0/16:1(9Z)); PGP(14:0/16:1(9Z)); Palmitoleyl-CoA; Phosphate; Pyrophosphate; Tetradecanoyl-CoA; Water

Reactions and transport
1. NADH + Dihydroxyacetone phosphate + Hydrogen Ion => NAD + Glycerol 3-phosphate; enzyme: Glycerol-3-phosphate dehydrogenase [NAD(+)], cytoplasmic (Gpdh)
2. Tetradecanoyl-CoA + Glycerol 3-phosphate => Coenzyme A + LPA(14:0/0:0); enzyme: BcDNA.GH07066 (mino)
3. LPA(14:0/0:0) + Palmitoleyl-CoA => Coenzyme A + PA(14:0/16:1(9Z)); enzyme: 1-acyl-sn-glycerol-3-phosphate acyltransferase (Agpat1)
4. Transport: PA(14:0/16:1(9Z)) [Mitochondrial Outer Membrane] => PA(14:0/16:1(9Z)) [Mitochondrial Inner Membrane]
5. Cytidine triphosphate + PA(14:0/16:1(9Z)) => CDP-DG(14:0/16:1(9Z)) + Pyrophosphate; enzyme: Phosphatidate cytidylyltransferase (CdsA-RA); EC 2.7.7.41
6. CDP-DG(14:0/16:1(9Z)) + Glycerol 3-phosphate => Cytidine monophosphate + PGP(14:0/16:1(9Z)); enzyme: CDP-diacylglycerol--glycerol-3-phosphate 3-phosphatidyltransferase (PL D); EC 2.7.8.5
7. Water + PGP(14:0/16:1(9Z)) => PG(14:0/16:1(9Z)) + Phosphate; enzyme: Phosphatidylglycerophosphatase and protein-tyrosine phosphatase 1 (PTPMT1)
8. PG(14:0/16:1(9Z)) + CDP-DG(20:1(11Z)/20:1(11Z)) => Cytidine monophosphate + CL(14:0/16:1(9Z)/20:1(11Z)/20:1(11Z)); enzyme: Probable cardiolipin synthase (CMP-forming) (CLS)

Linked pathways
Glycolysis via Dihydroxyacetone phosphate

References
PMID 21676256, PMID 22409430, PMID 21985965, PMID 10731132, PMID 12537568, PMID 12537572